Cardiolipin Biosynthesis CL(18:1(9Z)/16:1(9Z)/18:2(9Z,12Z)/22:5(4Z,7Z,10Z,13Z,16Z)) (SMP0652182)

Organism: Rattus norvegicus
Category: Metabolite Pathway / Metabolic

Summary
Cardiolipin (CL) is an important component of the inner mitochondrial membrane where it constitutes about 20% of the total lipid composition. It is essential for the optimal function of numerous enzymes that are involved in mitochondrial energy metabolism (Wikipedia). Cardiolipin biosynthesis occurs mainly in the mitochondria, but there also exists an alternative synthesis route for CDP-diacylglycerol that takes place in the endoplasmic reticulum. This second route may supplement this pathway. All membrane-localized enzymes are coloured dark green in the image. First, dihydroxyacetone phosphate (or glycerone phosphate) from glycolysis is used by the cytosolic enzyme glycerol-3-phosphate dehydrogenase [NAD(+)] to synthesize sn-glycerol 3-phosphate. Second, the mitochondrial outer membrane enzyme glycerol-3-phosphate acyltransferase esterifies an acyl-group to the sn-1 position of sn-glycerol 3-phosphate to form 1-acyl-sn-glycerol 3-phosphate (lysophosphatidic acid or LPA). Third, the enzyme 1-acyl-sn-glycerol-3-phosphate acyltransferase converts LPA into phosphatidic acid (PA or 1,2-diacyl-sn-glycerol 3-phosphate) by esterifying an acyl-group to the sn-2 position of the glycerol backbone. PA is then transferred to the inner mitochondrial membrane to continue cardiolipin synthesis. Fourth, magnesium-dependent phosphatidate cytidylyltransferase catalyzes the conversion of PA into CDP-diacylglycerol. Fifth, CDP-diacylglycerol--glycerol-3-phosphate 3-phosphatidyltransferase synthesizes phosphatidylglycerophosphate (PGP). Sixth, phosphatidylglycerophosphatase and protein-tyrosine phosphatase dephosphorylates PGP to form phosphatidylglycerol (PG). Last, cardiolipin synthase catalyzes the synthesis of cardiolipin by transferring a phosphatidyl group from a second CDP-diacylglycerol to PG. It requires a divalent metal cation cofactor.

References
PMID 15057822, PMID 22673903, PMID 15489334, PMID 15632090